Geraniol degradation in Dethiosulfovibrio peptidovorans DSM 11002
Subsystem of Dethiosulfovibrio_0 (cgj-tang/MAMBO_MCMC_run), a genome-scale metabolic model of Dethiosulfovibrio peptidovorans DSM 11002. It holds 3 reactions and 1 gene.
The model file names no subsystems; reactions are grouped by the subsystem or pathway that their identifiers have in BiGG, VMH, KEGG or MetaCyc, so a group may be only a fragment of its pathway.

- H2O + NAD + Geranial <-> NADH + 2 H+ + Geranic acid in the cytosol_0. rxn07875 (EC 1.2.1.-, 1.2.1.86), encoded by fig|469381.5.peg.1937.
- H2O + NAD + (R)-(+)-Citronellal <-> NADH + 2 H+ + Citronellate in the cytosol_0. rxn07876 (EC 1.2.1.-), encoded by fig|469381.5.peg.1937.
- H2O + NAD + (S)-(-)-Citronellal <-> NADH + 2 H+ + Citronellate in the cytosol_0. rxn07885 (EC 1.2.1.-), encoded by fig|469381.5.peg.1937.